One subsystem of Path2Models BMID000000142659, a genome-scale metabolic model of Escherichia coli O83:H1 (strain NRG 857C / AIEC): 25 reactions and 13 genes.
The model assigns no subsystems; reactions are grouped by the KEGG pathway of their KEGG reaction, so a group may be only a fragment of its pathway. Arrows are two-way because the pipeline did not curate directions.

1. butanoyl-CoA:acetyl-CoA C-butanoyltransferase, EC 2.3.1.155, 2.3.1.16, 2.3.1.9
   CoA + 3-oxohexanoyl-CoA <-> acetyl-CoA(4-) + butanoyl-CoA  (intracellular)
   Genes: NRG857_11285 or NRG857_14050 or NRG857_11855

2. Hexanoyl-CoA:acetyl-CoA C-acyltransferase, EC 2.3.1.155, 2.3.1.16, 2.3.1.9
   CoA + 3-oxooctanoyl-CoA <-> acetyl-CoA(4-) + hexanoyl-CoA  (intracellular)
   Genes: NRG857_11855

3. Octanoyl-CoA:acetyl-CoA C-acyltransferase, EC 2.3.1.155, 2.3.1.16, 2.3.1.9
   CoA + 3-oxodecanoyl-CoA <-> acetyl-CoA(4-) + octanoyl-CoA(4-)  (intracellular)
   Genes: NRG857_11855

4. Decanoyl-CoA:acetyl-CoA C-acyltransferase, EC 2.3.1.155, 2.3.1.16, 2.3.1.9
   CoA + 3-oxolauroyl-CoA <-> acetyl-CoA(4-) + decanoyl-CoA  (intracellular)
   Genes: NRG857_11855

5. Lauroyl-CoA:acetyl-CoA C-acyltransferase, EC 2.3.1.155, 2.3.1.16, 2.3.1.9
   CoA + 3-oxotetradecanoyl-CoA <-> acetyl-CoA(4-) + lauroyl-CoA(4-)  (intracellular)
   Genes: NRG857_11855

6. myristoyl-CoA:acetylCoA C-myristoyltransferase, EC 2.3.1.155, 2.3.1.16, 2.3.1.9
   CoA + 3-oxopalmitoyl-CoA(4-) <-> acetyl-CoA(4-) + myristoyl-CoA(4-)  (intracellular)
   Genes: NRG857_11855

7. trans-Tetradec-2-enoyl-CoA reductase, EC 1.3.1.38, 1.3.1.8
   H(+) + NADPH + trans-tetradec-2-enoyl-CoA <-> myristoyl-CoA(4-) + NADP(+)  (intracellular)
   Genes: NRG857_01220

8. hexadecanoyl-CoA:NADP+ trans-2-oxidoreductase, EC 1.3.1.38, 1.3.1.8
   H(+) + (E)-hexadec-2-enoyl-CoA + NADPH <-> NADP(+) + palmitoyl-CoA  (intracellular)
   Genes: NRG857_01220

9. trans-Dodec-2-enoyl-CoA reductase, EC 1.3.1.38, 1.3.1.8
   H(+) + NADPH + trans-dodec-2-enoyl-CoA(4-) <-> lauroyl-CoA(4-) + NADP(+)  (intracellular)
   Genes: NRG857_01220

10. trans-Dec-2-enoyl-CoA reductase, EC 1.3.1.38, 1.3.1.8
   H(+) + trans-dec-2-enoyl-CoA + NADPH <-> decanoyl-CoA + NADP(+)  (intracellular)
   Genes: NRG857_01220

11. trans-Oct-2-enoyl-CoA reductase, EC 1.3.1.38, 1.3.1.8
   H(+) + NADPH + trans-oct-2-enoyl-CoA <-> octanoyl-CoA(4-) + NADP(+)  (intracellular)
   Genes: NRG857_01220

12. trans-Hex-2-enoyl-CoA reductase, EC 1.3.1.38, 1.3.1.8
   H(+) + NADPH + trans-hex-2-enoyl-CoA <-> NADP(+) + hexanoyl-CoA  (intracellular)
   Genes: NRG857_01220

13. Palmitoyl-CoA hydrolase, EC 3.1.2.2, 3.1.2.22
   H2O + palmitoyl-CoA <-> H(+) + palmitate + CoA  (intracellular)
   Genes: NRG857_06435 or NRG857_02140 or NRG857_02365 or NRG857_09025 or MetaCyc_GI9V_672_MONOMER or MetaCyc_GI9V_1312_MONOMER or MetaCyc_GI9V_2320_MONOMER

14. (S)-hydroxyhexanoyl-CoA:NAD+ oxidoreductase, EC 1.1.1.211, 1.1.1.35
   H(+) + NADH(2-) + 3-oxohexanoyl-CoA <-> (S)-3-hydroxyhexanoyl-CoA + NAD(+)  (intracellular)
   Genes: NRG857_11850 or NRG857_19200

15. (S)-Hydroxyhexanoyl-CoA hydro-lyase, EC 4.2.1.-, 4.2.1.17, 4.2.1.74
   H2O + trans-hex-2-enoyl-CoA <-> (S)-3-hydroxyhexanoyl-CoA  (intracellular)
   Genes: NRG857_11850 or NRG857_19200

16. (S)-hydroxyoctanoyl-CoA:NAD+ oxidoreductase, EC 1.1.1.211, 1.1.1.35
   H(+) + NADH(2-) + 3-oxooctanoyl-CoA <-> (S)-3-hydroxyoctanoyl-CoA + NAD(+)  (intracellular)
   Genes: NRG857_11850 or NRG857_19200

17. (S)-Hydroxyoctanoyl-CoA hydro-lyase, EC 4.2.1.17, 4.2.1.74
   H2O + trans-oct-2-enoyl-CoA <-> (S)-3-hydroxyoctanoyl-CoA  (intracellular)
   Genes: NRG857_11850 or NRG857_19200

18. (S)-hydroxydecanoyl-CoA:NAD+ oxidoreductase, EC 1.1.1.211, 1.1.1.35
   H(+) + NADH(2-) + 3-oxodecanoyl-CoA <-> (S)-3-hydroxydecanoyl-CoA + NAD(+)  (intracellular)
   Genes: NRG857_11850 or NRG857_19200

19. (S)-Hydroxydecanoyl-CoA hydro-lyase, EC 4.2.1.17, 4.2.1.74
   H2O + trans-dec-2-enoyl-CoA <-> (S)-3-hydroxydecanoyl-CoA  (intracellular)
   Genes: NRG857_11850 or NRG857_19200

20. (S)-3-hydroxydodecanoyl-CoA:NAD+ oxidoreductase, EC 1.1.1.211, 1.1.1.35
   H(+) + NADH(2-) + 3-oxolauroyl-CoA <-> (S)-3-hydroxylauroyl-CoA + NAD(+)  (intracellular)
   Genes: NRG857_11850 or NRG857_19200

21. (S)-3-Hydroxydodecanoyl-CoA hydro-lyase, EC 4.2.1.17, 4.2.1.74
   H2O + trans-dodec-2-enoyl-CoA(4-) <-> (S)-3-hydroxylauroyl-CoA  (intracellular)
   Genes: NRG857_11850 or NRG857_19200

22. (S)-3-Hydroxytetradecanoyl-CoA:NAD+ oxidoreductase, EC 1.1.1.211, 1.1.1.35
   H(+) + NADH(2-) + 3-oxotetradecanoyl-CoA <-> (S)-3-hydroxytetradecanoyl-CoA + NAD(+)  (intracellular)
   Genes: NRG857_11850 or NRG857_19200

23. (S)-3-Hydroxytetradecanoyl-CoA hydro-lyase, EC 4.2.1.17, 4.2.1.74
   H2O + trans-tetradec-2-enoyl-CoA <-> (S)-3-hydroxytetradecanoyl-CoA  (intracellular)
   Genes: NRG857_11850 or NRG857_19200

24. (S)-3-Hydroxyhexadecanoyl-CoA:NAD+ oxidoreductase, EC 1.1.1.211, 1.1.1.35
   H(+) + NADH(2-) + 3-oxopalmitoyl-CoA(4-) <-> NAD(+) + (S)-3-hydroxypalmitoyl-CoA  (intracellular)
   Genes: NRG857_11850 or NRG857_19200

25. (S)-3-Hydroxyhexadecanoyl-CoA hydro-lyase, EC 4.2.1.17, 4.2.1.74
   H2O + (E)-hexadec-2-enoyl-CoA <-> (S)-3-hydroxypalmitoyl-CoA  (intracellular)
   Genes: NRG857_11850 or NRG857_19200

Subsystem: Fatty acid elongation